Inositol phosphate metabolism - Vibrio sp. dhg
KEGG pathway vid00562
Organism: Vibrio sp. dhg (Prokaryotes > Bacteria > other Gammaproteobacteria > Vibrio)
Derived from the reference map by orthology, which does not show that the pathway is active here.
Only part of this genome's gene assignments is listed here.
Class: Metabolism > Carbohydrate metabolism

Reactions:
1D-myo-Inositol 3-phosphate => myo-Inositol. 1D-myo-Inositol 3-phosphate + H2O <=> myo-Inositol + Orthophosphate (R01187, EC 3.1.3.25). Catalysed by myo-inositol-1(or 4)-monophosphatase: DBX26_02815.
Inositol 1-phosphate => myo-Inositol. Inositol 1-phosphate + H2O <=> myo-Inositol + Orthophosphate (R01185, EC 3.1.3.25). Catalysed by myo-inositol-1(or 4)-monophosphatase: DBX26_02815.
myo-Inositol <=> 2,4,6/3,5-Pentahydroxycyclohexanone. myo-Inositol + NAD+ <=> 2,4,6/3,5-Pentahydroxycyclohexanone + NADH + H+ (R01183, EC 1.1.1.18). Catalysed by myo-inositol 2-dehydrogenase / D-chiro-inositol 1-dehydrogenase: DBX26_08495, DBX26_08580.
2,4,6/3,5-Pentahydroxycyclohexanone <=> 3D-3,5/4-Trihydroxycyclohexane-1,2-dione. 2,4,6/3,5-Pentahydroxycyclohexanone <=> 3D-3,5/4-Trihydroxycyclohexane-1,2-dione + H2O (R02782, EC 4.2.1.44). Catalysed by inosose dehydratase: iolE (DBX26_08585).
3D-3,5/4-Trihydroxycyclohexane-1,2-dione => 5-Deoxy-D-glucuronate. 3D-3,5/4-Trihydroxycyclohexane-1,2-dione + H2O <=> 5-Deoxy-D-glucuronate (R08603, EC 3.7.1.22). Catalysed by 3D-(3,5/4)-trihydroxycyclohexane-1,2-dione acylhydrolase (decyclizing): iolD (DBX26_08530).
5-Deoxy-D-glucuronate <=> 2-Deoxy-5-keto-D-gluconic acid (R08503, EC 5.3.1.30). Catalysed by 5-deoxy-glucuronate isomerase: iolB (DBX26_08490).
2-Deoxy-5-keto-D-gluconic acid => 2-Deoxy-5-keto-D-gluconic acid 6-phosphate. 2-Deoxy-5-keto-D-gluconic acid + ATP <=> 2-Deoxy-5-keto-D-gluconic acid 6-phosphate + ADP (R05661, EC 2.7.1.92). Catalysed by 5-dehydro-2-deoxygluconokinase: iolC (DBX26_08520), iolC (DBX26_08535).
3-Oxopropanoate => Acetyl-CoA. 3-Oxopropanoate + CoA + NAD+ <=> Acetyl-CoA + CO2 + NADH + H+ (R00705, EC 1.2.1.18, 1.2.1.27). Catalysed by malonate-semialdehyde dehydrogenase (acetylating) / methylmalonate-semialdehyde dehydrogenase: mmsA (DBX26_08465), mmsA (DBX26_15830), mmsA (DBX26_17890), mmsA (DBX26_21565).
3-Oxopropanoate => Acetyl-CoA. 3-Oxopropanoate + CoA + NADP+ <=> Acetyl-CoA + CO2 + NADPH + H+ (R00706, EC 1.2.1.18). Catalysed by malonate-semialdehyde dehydrogenase (acetylating) / methylmalonate-semialdehyde dehydrogenase: mmsA.
Glycerone phosphate => D-Glyceraldehyde 3-phosphate. D-Glyceraldehyde 3-phosphate <=> Glycerone phosphate (R01015, EC 5.3.1.1). Catalysed by triosephosphate isomerase (TIM): DBX26_01065.
myo-Inositol 4-phosphate => myo-Inositol. myo-Inositol 4-phosphate + H2O <=> myo-Inositol + Orthophosphate (R01186, EC 3.1.3.25). Catalysed by myo-inositol-1(or 4)-monophosphatase: DBX26_02815.
1D-chiro-Inositol <=> 1-Keto-D-chiro-inositol. 1D-chiro-Inositol + NAD+ <=> 1-Keto-D-chiro-inositol + NADH + H+ (R09951, EC 1.1.1.369). Catalysed by myo-inositol 2-dehydrogenase / D-chiro-inositol 1-dehydrogenase: DBX26_08495, DBX26_08580.
1-Keto-D-chiro-inositol <=> 2,4,6/3,5-Pentahydroxycyclohexanone (R09952, EC 5.3.99.11). Catalysed by 2-keto-myo-inositol isomerase: DBX26_08590.
